KBase model GCF_000341395.1: Propanoate metabolism
Organism: Desulfocapsa sulfexigens DSM 10523
5 reactions and 4 genes.
The model file names no subsystems; reactions are grouped by the subsystem or pathway that their identifiers have in BiGG, VMH, KEGG or MetaCyc, so a group may be only a fragment of its pathway.

1. ATP:propanoate adenylyltransferase (rxn00986_c0), EC 6.2.1.1, 6.2.1.17
   PPi + Propionyladenylate → ATP + Propionate  (cytosol)
   Genes: UWK_RS08425 and UWK_RS07870
   KEGG R01354

2. Propanoate:CoA ligase (ADP-forming) (rxn00669_c0), EC 6.2.1.13
   ATP + CoA + Propionate ⇌ ADP + Phosphate + Propionyl-CoA  (cytosol)
   Genes: UWK_RS07870 and UWK_RS08425
   KEGG R00920

3. propanoyl-CoA:phosphate propanoyltransferase (rxn00670_c0), EC 2.3.1.-, 2.3.1.222, 2.3.1.8
   Phosphate + Propionyl-CoA ⇌ CoA + Propionyl phosphate  (cytosol)
   Genes: UWK_RS02585
   KEGG R00921

4. ATP:propanoate phosphotransferase (rxn00985_c0), EC 2.7.2.1, 2.7.2.15
   ATP + Propionate ⇌ ADP + Propionyl phosphate  (cytosol)
   Genes: UWK_RS01625
   KEGG R01353

5. Propionyladenylate:CoA propionyltransferase (rxn00675_c0), EC 6.2.1.1, 6.2.1.17
   CoA + Propionyladenylate → AMP + H+ + Propionyl-CoA  (cytosol)
   Genes: UWK_RS08425 and UWK_RS07870
   KEGG R00926

Genes: UWK_RS02585, UWK_RS08425, UWK_RS07870, UWK_RS01625